Carotenoid biosynthesis in Bacillus amyloliquefaciens subsp. plantarum AS43.3
Subsystem of Path2Models BMID000000142690, a genome-scale metabolic model of Bacillus amyloliquefaciens subsp. plantarum AS43.3. It holds 3 reactions and 1 gene.
The model assigns no subsystems; reactions are grouped by the KEGG pathway of their KEGG reaction, so a group may be only a fragment of its pathway. Arrows are two-way because the pipeline did not curate directions.

1. Geranylgeranyl-diphosphate:geranylgeranyl-diphosphate geranylgeranyltransferase, EC 2.5.1.32, 2.5.1.99
   2 Geranylgeranyl diphosphate <=> diphosphate(3-) + (1R,2R,3R)-prephytoene diphosphate  (intracellular)
   Genes: B938_05305
   KEGG R02065

2. prephytoene diphosphate:geranylgeranyl-diphosphate geranylgeranyltransferase, EC 2.5.1.32
   diphosphate(3-) + 15-cis-phytoene <=> (1R,2R,3R)-prephytoene diphosphate  (intracellular)
   Genes: B938_05305
   KEGG R04218

3. prephytoene diphosphate:geranylgeranyl-diphosphate geranylgeranyltransferase, EC 2.5.1.32, 2.5.1.99
   diphosphate(3-) + all-trans-phytoene <=> (1R,2R,3R)-prephytoene diphosphate  (intracellular)
   Genes: B938_05305
   KEGG R07270